One subsystem of Path2Models BMID000000142569, a genome-scale metabolic model of Streptococcus suis A7: 3 reactions and 2 genes.
The model assigns no subsystems; reactions are grouped by the KEGG pathway of their KEGG reaction, so a group may be only a fragment of its pathway. Arrows are two-way because the pipeline did not curate directions.

1. L-Valine:2-oxoglutarate aminotransferase, EC 2.6.1.42, 2.6.1.6
   3-methyl-2-oxobutanoate + L-glutamate <-> L-valine zwitterion + 2-oxoglutarate  (intracellular)
   Genes: SSUA7_0715 or SSUA7_0322

2. L-Isoleucine:2-oxoglutarate aminotransferase, EC 2.6.1.42, 2.6.1.67
   2-oxoglutarate + L-isoleucine zwitterion <-> (S)-3-methyl-2-oxovalerate + L-glutamate  (intracellular)
   Genes: SSUA7_0715

3. L-Leucine:2-oxoglutarate aminotransferase, EC 2.6.1.42, 2.6.1.6, 2.6.1.67
   4-methyl-2-oxopentanoate + L-glutamate <-> L-leucine zwitterion + 2-oxoglutarate  (intracellular)
   Genes: SSUA7_0715

Genes: SSUA7_0715, SSUA7_0322

Subsystem: Glucosinolate biosynthesis